Organism: Bacteroides intestinalis DSM 17393
Category: Metabolite Pathway / Metabolic
Propagated by homology from SMP0653493

Description
The metabolism of 1-Acyl-sn-glycero-3-phosphoethanolamine compounds represents a tightly coordinated sequence of biosynthetic and degradative processes that connect lipid metabolism with central carbon pathways such as glycolysis. The pathway typically begins with the formation of glycerol 3-phosphate, generated through the NADPH-dependent reduction of dihydroxyacetone phosphate (DHAP) by glycerol-3-phosphate dehydrogenase, linking the lipid pathway to glycolytic intermediates. This glycerol 3-phosphate then serves as a foundational scaffold for phospholipid biosynthesis. In the first acylation step, glycerol-3-phosphate acyltransferase transfers an acyl group from a corresponding acyl-CoA (such as lauroyl-, myristoyl-, or palmitoyl-CoA) to the sn-1 position, producing a lysophosphatidic acid (LysoPA) species. A second acyl chain, typically unsaturated, is added at the sn-2 position by 1-acylglycerol-3-phosphate O-acyltransferase, forming a fully acylated phosphatidic acid (PA). This PA is then activated by CDP-diglyceride synthetase using cytidine triphosphate (CTP) to yield CDP-diacylglycerol (CDP-DG), a key intermediate in the biosynthesis of phospholipids. Through the action of phosphatidylserine synthase, L-serine is incorporated to form phosphatidylserine (PS), which is subsequently decarboxylated by phosphatidylserine decarboxylase to produce phosphatidylethanolamine (PE). This PE can then undergo N-acylation of its ethanolamine headgroup, catalyzed by phospholipase A1, which transfers an additional acyl group (often saturated) from an acyl-CoA to form 1-Acyl-sn-glycero-3-phosphoethanolamine (N-acyl-PE). At this point, the N-acyl-PE molecule may function as a membrane-associated signaling or structural lipid. However, it can also be routed back into central metabolism. Glycerophosphoryl diester phosphodiesterase hydrolyzes the compound to yield 1-acyl-sn-glycerol 3-phosphate, ethanolamine, and a proton. The liberated ethanolamine is further catabolized by ethanolamine ammonia-lyase, which converts it into acetaldehyde and ammonia. Acetaldehyde is then oxidized by acetaldehyde dehydrogenase in the presence of NAD⁺ and Coenzyme A to form acetyl-CoA, a core metabolic intermediate that feeds directly into the TCA cycle or glycolysis via the acetyl-CoA.

Pathway: 1-Acyl-sn-glycero-3-phosphoglycerol (N-C12:0) metabolism (SMP0692219)